branched-chain alpha-keto acid dehydrogenase complex (for 2-keto-3-methylvalerate) in an organism or community that the file does not name
Subsystem of combined_model (LewisLabUCSD/celegans_reconciliation), a genome-scale metabolic model of an organism or community that the file does not name. It holds 4 reactions and 3 genes.

1. (S)-3-Methyl-2-oxopentanoate:[dihydrolipoyllysine-residue (2-methylpropanoyl)transferase]                        lipoyllysine 2-oxidoreductase (decarboxylating, acceptor-2-methylpropanoylating) (RXN909_39_c), EC 1.2.4.4
   (S)-3-Methyl-2-oxopentanoate + [apo BCAA dehydrogenase E2 protein] N6-(lipoyl)lysine => CO2 + lipoamide acyltransferase N6-(S-[2-methylbutanoyl]dihydrolipoyl)lysine  (cytosol)
   Genes: (Y39E4A.3) or (tag-173)
   Note: proteins: MONOMER909-2525, F27D4.5

2. (S)-2-methylbutanoyl-CoA:enzyme N6-(dihydrolipoyl)lysine S-(2-methylbutanoyl)transferase (RXN909_40_c), EC 2.3.1.168
   CoA + lipoamide acyltransferase N6-(S-[2-methylbutanoyl]dihydrolipoyl)lysine => 2-Methylbutanoyl-CoA + [apo BCAA dehydrogenase E2 protein] N6-(dihydrolipoyl)lysine  (cytosol)
   Genes: ZK669.4
   Note: proteins: ZK669.4

3. (S)-3-Methyl-2-oxopentanoate:[dihydrolipoyllysine-residue (2-methylpropanoyl)transferase]                        lipoyllysine 2-oxidoreductase (decarboxylating, acceptor-2-methylpropanoylating) (RXN909_39_m), EC 1.2.4.4
   (S)-3-Methyl-2-oxopentanoate + [apo BCAA dehydrogenase E2 protein] N6-(lipoyl)lysine => CO2 + lipoamide acyltransferase N6-(S-[2-methylbutanoyl]dihydrolipoyl)lysine  (mitochondrion)
   Genes: (Y39E4A.3) or (tag-173)
   Note: proteins: MONOMER909-2525, F27D4.5

4. (S)-2-methylbutanoyl-CoA:enzyme N6-(dihydrolipoyl)lysine S-(2-methylbutanoyl)transferase (RXN909_40_m), EC 2.3.1.168
   CoA + lipoamide acyltransferase N6-(S-[2-methylbutanoyl]dihydrolipoyl)lysine => 2-Methylbutanoyl-CoA + [apo BCAA dehydrogenase E2 protein] N6-(dihydrolipoyl)lysine  (mitochondrion)
   Genes: ZK669.4
   Note: proteins: ZK669.4

Genes: Y39E4A.3, tag-173, ZK669.4